One subsystem of SRR9219929.asm1 (Gibbons-Lab/2021_microbiome_course_data), a genome-scale metabolic model of an organism or community that the file does not name: 28 reactions and 31 genes.
The model file names no subsystems; reactions are grouped by the subsystem or pathway that their identifiers have in BiGG, VMH, KEGG or MetaCyc, so a group may be only a fragment of its pathway.

- L-Aspartate + GTP + IMP → N6-(1,2-Dicarboxyethyl)-AMP + GDP + 2 H+ + Phosphate in the cytosol. Adenylosuccinate synthase (EC 6.3.4.4), encoded by k141_140_20.
- N6-(1,2-Dicarboxyethyl)-AMP ⇌ AMP + Fumarate in the cytosol. Adenylsuccinate lyase (EC 4.3.2.2), encoded by k141_140_19.
- (S)-2-[5-Amino-1-(5-phospho-D-ribosyl)imidazole-4-carboxamido]succinate ⇌ 5-Amino-1-(5-Phospho-D-ribosyl)imidazole-4-carboxamide + Fumarate in the cytosol. Adenylosuccinate lyase (EC 4.3.2.2), encoded by k141_140_19.
- 10-Formyltetrahydrofolate + 5-Amino-1-(5-Phospho-D-ribosyl)imidazole-4-carboxamide ⇌ 5-Formamido-1-(5-phospho-D-ribosyl)imidazole-4-carboxamide + 5,6,7,8-Tetrahydrofolate in the cytosol. Phosphoribosylaminoimidazolecarboxamide formyltransferase (EC 2.1.2.3), encoded by k141_306_25.
- H2O + IMP ⇌ 5-Formamido-1-(5-phospho-D-ribosyl)imidazole-4-carboxamide in the cytosol. IMP cyclohydrolase (EC 2.1.2.3, 3.5.4.10), encoded by k141_306_25.
- 10-Formyltetrahydrofolate + N1-(5-Phospho-D-ribosyl)glycinamide ⇌ N2-Formyl-N1-(5-phospho-D-ribosyl)glycinamide + H+ + 5,6,7,8-Tetrahydrofolate in the cytosol. Phosphoribosylglycinamide formyltransferase (EC 2.1.2.2), encoded by k141_243_10 or k141_243_11.
- ATP + N2-Formyl-N1-(5-phospho-D-ribosyl)glycinamide + L-Glutamine + H2O → ADP + 2-(Formamido)-N1-(5-phospho-D-ribosyl)acetamidine + L-Glutamate + 2 H+ + Phosphate in the cytosol. Phosphoribosylformylglycinamidine synthase (EC 6.3.5.3), encoded by k141_194_10.
- ATP + 2-(Formamido)-N1-(5-phospho-D-ribosyl)acetamidine → ADP + 5-amino-1-(5-phospho-D-ribosyl)imidazole + H+ + Phosphate in the cytosol. Phosphoribosylaminoimidazole synthase (EC 6.3.3.1), encoded by k141_243_10 or k141_243_12.
- 5-amino-1-(5-phospho-D-ribosyl)imidazole + ATP + Bicarbonate → 5-phosphoribosyl-5-carboxyaminoimidazole + ADP + H+ + Phosphate in the cytosol. Phosphoribosylaminoimidazole carboxylase (EC 6.3.4.18), encoded by k141_253_8.
- 5-amino-1-(5-phospho-D-ribosyl)imidazole-4-carboxylate ⇌ 5-phosphoribosyl-5-carboxyaminoimidazole in the cytosol. Phosphoribosylaminoimidazole carboxylase (mutase rxn) (EC 5.4.99.18), encoded by k141_243_13 or k141_253_8.
- (S)-Dihydroorotate + Fumarate → Orotate + Succinate in the cytosol. Fumarate dependent DHORD (EC 1.3.98.1), encoded by k141_243_19.
- Orotidine 5'-phosphate + Diphosphate ⇌ Orotate + 5-Phospho-alpha-D-ribose 1-diphosphate in the cytosol. Orotate phosphoribosyltransferase (EC 2.4.2.10), encoded by k141_118_61 or k141_243_18.
- L-Glutamine + H2O + 5-Phospho-alpha-D-ribose 1-diphosphate → L-Glutamate + Diphosphate + 5-Phospho-beta-D-ribosylamine in the cytosol. Glutamine phosphoribosyldiphosphate amidotransferase (EC 2.4.2.14), encoded by k141_47_13.
- ATP + Glycine + 5-Phospho-beta-D-ribosylamine ⇌ ADP + N1-(5-Phospho-D-ribosyl)glycinamide + H+ + Phosphate in the cytosol. Phosphoribosylglycinamide synthase (EC 6.3.4.13), encoded by k141_243_10.
- ATP + Formate + N1-(5-Phospho-D-ribosyl)glycinamide → ADP + N2-Formyl-N1-(5-phospho-D-ribosyl)glycinamide + H+ + Phosphate in the cytosol. GAR transformylase-T (EC 2.1.2.-), encoded by k141_243_11.
- L-Aspartate + Carbamoyl phosphate → N-Carbamoyl-L-aspartate + H+ + Phosphate in the cytosol. Aspartate carbamoyltransferase (EC 2.1.3.2), encoded by k141_310_54 or k141_310_55 or k141_411_7 or (k141_411_7 and k141_411_8).
- (S)-Dihydroorotate + H2O ⇌ N-Carbamoyl-L-aspartate + H+ in the cytosol. Dihydroorotase (EC 3.5.2.3), encoded by k141_243_22 or k141_310_54 or k141_411_7.
- ATP + L-Glutamine + H2O + UTP → ADP + CTP + L-Glutamate + 2 H+ + Phosphate in the cytosol. CTP synthase (glutamine) (EC 6.3.4.2), encoded by k141_47_15.
- (S)-Dihydroorotate + Ubiquinone-8 → Orotate + Ubiquinol-8 in the cytosol. Dihydoorotic acid dehydrogenase (quinone8), encoded by k141_243_20 or (k141_243_19 and k141_243_20).
- (S)-Dihydroorotate + Menaquinone 8 → Menaquinol 8 + Orotate in the cytosol. Dihydroorotic acid (menaquinone-8), encoded by k141_243_19 or (k141_243_19 and k141_243_20).
- (S)-Dihydroorotate + O2 → Hydrogen peroxide + Orotate in the cytosol. Dihydoorotic acid dehydrogenase  irreversible (EC 1.3.99.11), encoded by k141_243_19 and k141_243_20.
- H2O + IMP + NAD+ → H+ + NADH + Xanthosine 5'-phosphate in the cytosol. IMP dehydrogenase (EC 1.1.1.205), encoded by k141_306_28 or k141_363_25.
- ATP + Ammonium + Xanthosine 5'-phosphate → AMP + GMP + 2 H+ + Diphosphate in the cytosol. GMP synthase (EC 6.3.5.2), encoded by k141_183_1.
- DATP + GMP ⇌ DADP + GDP in the cytosol. Guanylate kinase  GMPdATP (EC 2.7.4.8), encoded by k141_106_14.
- ATP + L-Glutamine + H2O + Xanthosine 5'-phosphate → AMP + L-Glutamate + GMP + 2 H+ + Diphosphate in the cytosol. GMP synthase (EC 6.3.5.2), encoded by k141_183_1.
- H+ + Orotidine 5'-phosphate → CO2 + UMP in the cytosol. Orotidine-5'-phosphate decarboxylase (EC 4.1.1.23), encoded by k141_243_18 or k141_243_21.
- 5-amino-1-(5-phospho-D-ribosyl)imidazole-4-carboxylate + L-Aspartate + ATP → (S)-2-[5-Amino-1-(5-phospho-D-ribosyl)imidazole-4-carboxamido]succinate + ADP + H+ + Phosphate in the cytosol. Phosphoribosylaminoimidazolesuccinocarboxamide synthase (EC 6.3.2.6), encoded by k141_213_30.
- Alpha-D-Ribose 5-phosphate + Uracil ⇌ H2O + Pseudouridine 5 phosphate in the cytosol. YUMP synthetase, encoded by k141_330_15 or k141_366_19 or (k141_139_7 and k141_366_19) or (k141_44_82 and k141_91_29).

Genes: k141_140_19, k141_140_20, k141_306_25, k141_253_8, k141_243_13, k141_310_54, k141_310_55, k141_411_7, k141_411_8, k141_47_15, k141_243_20, k141_243_19, k141_243_22, k141_243_10, k141_243_11, k141_106_14, k141_47_13, k141_183_1, k141_306_28, k141_363_25, k141_243_18, k141_243_21, k141_118_61, k141_243_12, k141_213_30, k141_194_10, k141_330_15, k141_366_19, k141_139_7, k141_44_82, k141_91_29

Subsystem: Purine and Pyrimidine Biosynthesis